SRR9274671.asm1 (Gibbons-Lab/2021_microbiome_course_data): Glycolysis / Gluconeogenesis
Organism: an organism or community that the file does not name
23 reactions and 25 genes.
The model file names no subsystems; reactions are grouped by the subsystem or pathway that their identifiers have in BiGG, VMH, KEGG or MetaCyc, so a group may be only a fragment of its pathway.

- Ethanol + NADP+ <=> Acetaldehyde + H+ + NADPH in the cytosol. Alcohol dehydrogenase (ethanol, NADP) (EC 1.1.1.1, 1.1.1.184, 1.1.1.2, 1.1.1.21, 1.1.1.71), encoded by k141_35_160 or k141_44_130 or k141_49_52. KEGG R00746; MetaNetX MNXR95726.
- D-Glycerate 2-phosphate <=> H2O + Phosphoenolpyruvate in the cytosol. Enolase (EC 4.2.1.11), encoded by k141_44_65. Rhea 10164, 10165; KEGG R00658; MetaNetX MNXR97932.
- ADP + H+ + Phosphoenolpyruvate => ATP + Pyruvate in the cytosol. Pyruvate kinase (EC 2.7.1.40), encoded by k141_44_31. Rhea 18157, 18158; KEGG R00200; MetaNetX MNXR103371.
- L-Lactate + NAD+ <=> H+ + NADH + Pyruvate in the cytosol. L-lactate dehydrogenase (EC 1.1.1.27), encoded by k141_28_75 or k141_35_144 or (k141_28_75 and k141_35_144). Rhea 23444, 23445; KEGG R00703; MetaNetX MNXR101040.
- CoA + NAD+ + Pyruvate => Acetyl-CoA + CO2 + NADH in the cytosol. Pyruvate dehydrogenase (EC 1.2.1.51, 1.2.4.1, 1.8.1.4, 2.3.1.12), encoded by k141_44_116. Rhea 28042, 28043; KEGG R00209; MetaNetX MNXR102425.
- D-Fructose 1,6-bisphosphate <=> Dihydroxyacetone phosphate + Glyceraldehyde 3-phosphate in the cytosol. Fructose-bisphosphate aldolase (EC 4.1.2.13), encoded by k141_32_108. Rhea 14729, 14730; KEGG R01068; MetaNetX MNXR99459.
- Dihydroxyacetone phosphate <=> Glyceraldehyde 3-phosphate in the cytosol. Triose-phosphate isomerase (EC 5.3.1.1), encoded by k141_28_72 or k141_28_73. Rhea 18585, 18586; KEGG R01015; MetaNetX MNXR104918.
- Glyceraldehyde 3-phosphate + NAD+ + Phosphate <=> 3-Phospho-D-glyceroyl phosphate + H+ + NADH in the cytosol. Glyceraldehyde-3-phosphate dehydrogenase (EC 1.2.1.12, 1.2.1.59), encoded by k141_35_87. Rhea 10300, 10301; KEGG R01061; MetaNetX MNXR100040.
- 3-Phospho-D-glyceroyl phosphate + H+ + NADPH => Glyceraldehyde 3-phosphate + NADP+ + Phosphate in the cytosol. Glyceraldehyde-3-phosphate dehydrogenase (NAD(P)+) (phosphorylating) (EC 1.2.1.13, 1.2.1.59), encoded by k141_35_87. Rhea 10296, 10297; KEGG R01063; MetaNetX MNXR100041.
- 3-Phospho-D-glycerate + ATP <=> 3-Phospho-D-glyceroyl phosphate + ADP in the cytosol. Phosphoglycerate kinase (EC 2.7.2.3), encoded by k141_28_72. Rhea 14801, 14802; KEGG R01512; MetaNetX MNXR102538.
- D-Fructose 1,6-bisphosphate + H2O => D-Fructose 6-phosphate + Phosphate in the cytosol. Fructose-bisphosphatase (EC 3.1.3.11), encoded by k141_15_53 or k141_54_21. Rhea 11064, 11065; MetaNetX MNXR99465.
- Beta D glucose 6 phosphate <=> D-Fructose 6-phosphate in the cytosol. Glucose 6 phosphate isomerase (EC 5.3.1.9), encoded by k141_40_88. KEGG R03321; MetaNetX MNXR99910.
- D-Glucose 6-phosphate <=> D-Fructose 6-phosphate in the cytosol. Glucose-6-phosphate isomerase (EC 5.3.1.9), encoded by k141_40_88. MetaNetX MNXR102535.
- Alpha-D-glucose 6 phosphate <=> D-Fructose 6-phosphate in the cytosol. Glucose-6-phosphateisomerase,glycosome, encoded by k141_40_88.
- D-Glucose 1-phosphate + H2O => D-Glucose + Phosphate in the cytosol. Glucose-1-phosphatase (EC 3.1.3.10), encoded by k141_44_82 or k141_54_21. Rhea 19933, 19934; KEGG R00304; MetaNetX MNXR99844.
- ATP + D-Glucose => ADP + D-Glucose 6-phosphate + H+ in the cytosol. Hexokinase (D-glucose:ATP) (EC 2.7.1.1, 2.7.1.2), encoded by k141_49_42 or k141_64_11. Rhea 17825, 17826; KEGG R00299; MetaNetX MNXR100612.
- D-Glucose 6-phosphate + H2O => D-Glucose + Phosphate in the cytosol. Glucose-6-phosphate phosphatase (EC 3.1.3.58, 3.1.3.9), encoded by k141_44_82 or k141_64_11. Rhea 16689, 16690; KEGG R00303; MetaNetX MNXR99912.
- Dihydrolipolprotein H2S2X + NAD+ => H+ + Lipoylprotein S2X + NADH in the cytosol. Glycine-cleavage complex (EC 1.8.1.4), encoded by k141_44_116 or (k141_13_60 and k141_4_4). KEGG R03815; MetaNetX MNXR100069.
- ATP + D-Glucose 1-phosphate + H+ => ADPglucose + Diphosphate in the cytosol. Glucose-1-phosphate adenylyltransferase (EC 2.7.7.27), encoded by k141_58_69. Rhea 12120, 12121; KEGG R00948; MetaNetX MNXR100243.
- ATP + Alpha D-glucose => ADP + Alpha-D-glucose 6 phosphate + H+ in the cytosol. Glucokinase/hexokinase (glc-A), encoded by k141_49_42.
- D-Glycerate 2-phosphate <=> 3-Phospho-D-glycerate in the cytosol. Phosphoglycerate mutase (EC 5.4.2.1, 5.4.2.11, 5.4.2.12), encoded by k141_49_7 or k141_58_50. Rhea 15901, 15902; KEGG R01518; MetaNetX MNXR102547.
- Glycogen C6H10O5 => Branching glycogen in the cytosol. 1,4-alpha-glucan branching enzyme (glycogen -> bglycogen) (EC 2.4.1.18), encoded by k141_44_43. MetaNetX MNXR100155.
- Branching glycogen => Glycogen C6H10O5 in the cytosol. Glycogen debranching enzyme (bglycogen -> glycogen) (EC 2.4.1.18), encoded by k141_44_25. MetaNetX MNXR100155.

Genes: k141_35_160, k141_44_130, k141_49_52, k141_44_65, k141_32_108, k141_15_53, k141_54_21, k141_44_82, k141_40_88, k141_64_11, k141_35_87, k141_44_116, k141_13_60, k141_4_4, k141_44_43, k141_44_25, k141_58_69, k141_49_42, k141_28_75, k141_35_144, k141_28_72, k141_49_7, k141_58_50, k141_44_31, k141_28_73